Porphyrin and chlorophyll metabolism in Listeria monocytogenes serotype 1/2a str. 98-2035
Subsystem of 1196178.3 (emmamglass/PATHGENN), a genome-scale metabolic model of Listeria monocytogenes serotype 1/2a str. 98-2035. It holds 48 reactions and 52 genes.
The model file names no subsystems; reactions are grouped by the subsystem or pathway that their identifiers have in BiGG, VMH, KEGG or MetaCyc, so a group may be only a fragment of its pathway.
The model names genes by KEGG entries, such as tto:Thethe_02117. These are probably homologs, not this organism's own genes.

reaction | equation | compartment | EC | gene rule | PMID
rxn05029_c: ATP:cobinamide Cobeta-adenosyltransferase | Cobinamide + ATP <-> Triphosphate + Adenosyl cobinamide | cytosol | 2.5.1.17 | tto:Thethe_02117 or lmn:LM5578_1282 | -
rxn03535_c: ATP:cob(I)yrinic acid-a,c-diamide Cobeta-adenosyltransferase | Cob(I)yrinate diamide + ATP <-> Adenosyl cobyrinate diamide + Triphosphate | cytosol | 2.5.1.17 | tto:Thethe_02117 or lmn:LM5578_1282 | -
rxn08194_c: Atp:Cob(I)Alamin Co-Beta-Adenosyltransferase | Cbl + ATP <-> Calomide + Triphosphate | cytosol | 2.5.1.17 | tto:Thethe_02117 or lmn:LM5578_1282 or lmn:LM5578_1254 | -
rxn19322_c: Cobs | Adenosylcobinamide-GDP + alpha-Ribazole <-> H+ + GMP + Calomide | cytosol | 2.7.8.26 | lmn:LM5578_1221 | -
rxn03540_c: adenosylcobyric acid synthase (glutamine-hydrolysing) | 4 H2O + 4 ATP + 4 L-Glutamine + Adenosyl cobyrinate diamide <-> Adenosylcobyric acid + 4 ADP + 4 Phosphate + 4 L-Glutamate + 4 H+ | cytosol | 6.3.5.10 | lmn:LM5578_1281 | -
rxn06979_c: Cobyrinate:L-Glutamine Amido-Ligase (Adp-Forming) | 2 H2O + 2 ATP + 2 L-Glutamine + Cobyrinate <-> Cob(II)yrinate diamide + 2 ADP + 2 Phosphate + 2 L-Glutamate + 2 H+ | cytosol | 6.3.5.11 | lmn:LM5578_1264 | -
rxn06887_c: rxn06887 | 2 H2O + 2 ATP + 2 L-Glutamine + Hydrogenobyrinate <-> Hydrogenobyrinate diamide + 2 ADP + 2 Phosphate + 2 L-Glutamate + 2 H+ | cytosol | 6.3.5.9 | lmn:LM5578_1264 | -
rxn24142_c: Adenosylcobinamide-Phosphate Synthase | ATP + (R)-1-Aminopropan-2-yl phosphate + Adenosylcobyric acid <-> ADP + Phosphate + H+ + Adenosyl cobinamide phosphate | cytosol | 6.3.1.10 | lmn:LM5578_1265 | -
rxn04413_c: rxn04413 | GTP + Adenosyl cobinamide <-> Adenosyl cobinamide phosphate + GDP + H+ | cytosol | 2.7.1.156 | lmo:lmo1147 or adg:Adeg_1704 | -
rxn03537_c: Adenosyl cobinamide phosphate guanyltransferase | GTP + Adenosyl cobinamide phosphate <-> Adenosylcobinamide-GDP + PPi | cytosol | 2.7.7.62 | lmo:lmo1147 or adg:Adeg_1704 | -
rxn03536_c: Adenosyl cobinamide kinase | Adenosyl cobinamide + ATP <-> Adenosyl cobinamide phosphate + ADP + H+ | cytosol | 2.7.1.156 | lmo:lmo1147 or adg:Adeg_1704 | -
rxn05054_c: adenosylcobyric acid:(R)-1-aminopropan-2-ol ligase (ADP-forming) | 1-Aminopropan-2-ol + ATP + Adenosylcobyric acid <-> ADP + Phosphate + H+ + Adenosyl cobinamide | cytosol | 6.3.1.10 | lmn:LM5578_1265 | -
rxn15930_c: 3-hydroxyethylbacteriochlorophyllide-a:ferredoxin oxidoreductase | 2-devinyl-2-hydroxyethylchlorophyllide a + 2 H+ + Reducedferredoxin <-> 3-Hydroxyethylbacteriochlorophyllide a + Oxidizedferredoxin | cytosol | - | mpur:MARPU_13275 | -
rxn15923_c: 3-vinylbacteriochlorophyllide-a:ferredoxin oxidoreductase | Chlorophyllide + Reducedferredoxin + 2 H+ <-> 2-deacetyl-2-vinyl bacteriochlorophyllide a + Oxidizedferredoxin | cytosol | - | mpur:MARPU_13275 | -
rxn04052_c: precorrin-8X methylmutase | Cobalt-precorrin 8 <-> Cobyrinate + H+ | cytosol | 5.4.1.2, 5.4.99.60 | lmn:LM5578_1266 | -
rxn03512_c: Precorrin 8X 11,12-methylmutase | Precorrin 8 + 3 H+ <-> Hydrogenobyrinate | cytosol | 5.4.1.2, 5.4.99.61 | lmn:LM5578_1266 | -
rxn03492_c: precorrin-6Y:NADP+ oxidoreductase | Precorrin 6B + NADP <-> Precorrin 6A + NADPH + H+ | cytosol | 1.3.1.54 | lmo:lmo1200 | -
rxn03534_c: Precorrin 5 <=> Precorrin 6X | Precorrin 5 + H2O + S-Adenosyl-L-methionine <-> S-Adenosyl-homocysteine + Acetate + 2 H+ + Precorrin 6A | cytosol | 2.1.1.152 | mbry:B1812_16085 | -
rxn07587_c: S-Adenosyl-L-Methionine:Cobalt-Precorrin-5B (C1)-Methyltransferase | Cobalt-precorrin 5B + S-Adenosyl-L-methionine <-> Cobalt-precorrin 6 + S-Adenosyl-homocysteine + H+ | cytosol | 2.1.1.195 | fpr:FP2_02770 or fpa:FPR_29210 or pth:PTH_0951 or lmn:LM5578_1267 | -
rxn35413_c: Uroporphyrinogen Methyltransferase | 2 S-Adenosyl-L-methionine + UroporphyrinogenIII <-> Precorrin 2 + 2 S-Adenosyl-homocysteine + H+ | cytosol | 2.1.1.107 | lmn:LM5578_1274 or hhk:HH1059_16390 | -
rxn02775_c: S-Adenosyl-L-methionine:precorrin-4 C20-methyltransferase | S-Adenosyl-L-methionine + Precorrin 2 <-> Precorrin 3A + S-Adenosyl-homocysteine + H+ | cytosol | 2.1.1.130 | lmn:LM5578_1276 | -
rxn14270_c: S-adenosyl-L-methionine:cobalt-factor-II C20-methyltransferase | S-Adenosyl-L-methionine + Cobalt-precorrin 2 <-> Cobalt-factor III + S-Adenosyl-homocysteine + H+ | cytosol | 2.1.1.151 | lmn:LM5578_1276 | -
rxn03514_c: S-adenosyl-L-methionine:precorrin-4 C11 methyltransferase | Precorrin 4 + S-Adenosyl-L-methionine <-> Precorrin 5 + S-Adenosyl-homocysteine + H+ | cytosol | 2.1.1.133 | lmo:lmo1197 | -
rxn30072_c: Precorrin-4 C11-Methyltransferase | Cobalt-precorrin 4 + S-Adenosyl-L-methionine <-> Cobalt-precorrin 5 + S-Adenosyl-homocysteine | cytosol | 2.1.1.133 | lmo:lmo1197 | -
rxn03513_c: S-Adenosyl-L-methionine:precorrin-3B C17-methyltransferase | Precorrin 3B + S-Adenosyl-L-methionine <-> Precorrin 4 + S-Adenosyl-homocysteine + 2 H+ | cytosol | 2.1.1.131 | lmn:LM5578_1272 | -
rxn04047_c: precorrin-3B C17-methyltransferase | Cobalt-precorrin 3 + S-Adenosyl-L-methionine <-> Cobalt-precorrin 4 + S-Adenosyl-homocysteine + H+ | cytosol | 2.1.1.131 | lmn:LM5578_1272 | -
rxn30256_c: Cobalt-Precorrin5A Hydrolase | H2O + Cobalt-precorrin 5 <-> H+ + Acetaldehyde + Cobalt-precorrin 5B | cytosol | 3.7.1.12 | lmn:LM5578_1271 | -
rxn02774_c: S-Adenosyl-L-methionine:uroporphyrin-III C-methyltransferase | NAD + Precorrin 2 <-> NADH + 2 H+ + Sirohydrochlorin | cytosol | 1.3.1.76 | hhk:HH1059_16390 or lmr:LMR479A_1162 | -
rxn37661_c: Anaerobic Cobalt Chelatase | Co2+ + Sirohydrochlorin <-> Cobalt-precorrin 2 + 2 H+ | cytosol | 4.99.1.3 | lgo:JCM16774_2166 or kal:KALB_1452 or lmn:LM5578_1275 | -
rxn28987_c: Sirohydrochlorin Ferrochelatase | Sirohydrochlorin + Fe2+ <-> Siroheme + 2 H+ | cytosol | 4.99.1.4 | hhk:HH1059_16390 or lmr:LMR479A_1162 | -
rxn04050_c: precorrin-6A reductase | NADPH + 2 H+ + Cobalt-precorrin 6 <-> Cobalt-precorrin 6B + NADP | cytosol | 1.3.1.54 | lmo:lmo1200 | -
rxn38136_c: (S)-4-Amino-5-oxopentanoate 4,5-aminomutase | L-Glutamate1-semialdehyde <-> 5-Aminolevulinate | cytosol | 5.4.3.8 | lmn:LM5578_1832 or lmn:LM5578_1699 | -
rxn28081_c: 5-Aminolevulinate hydro-lyase(adding 5-aminolevulinate and | 2 5-Aminolevulinate -> 2 H2O + H+ + Porphobilinogen | cytosol | 4.2.1.24 | lmn:LM5578_1700 | -
rxn30743_c: (4-[2-carboxyethyl]-3-[carboxymethyl]pyrrol-2-yl)methyltransferase (hydrolysing) | 4 Porphobilinogen + H2O -> 4 NH3 + Hydroxymethylbilane | cytosol | 2.5.1.61, 4.3.1.8 | lmo:lmo1556 | -
rxn31104_c: Hydroxymethylbilane hydro-lyase(cyclizing) | Hydroxymethylbilane <-> UroporphyrinogenIII + H2O | cytosol | 4.2.1.75 | lmn:LM5578_1701 or lmn:LM5578_1274 or ial:IALB_0540 | -
rxn27432_c: Uroporphyrinogen Iii Decarboxylase | 4 H+ + UroporphyrinogenIII -> 4 CO2 + CoproporphyrinogenIII | cytosol | 4.1.1.37 | lmo:lmo2212 | -
rxn32318_c: Coproporphyrinogen-Iii:S-Adenosyl-L-Methionine Oxidoreductase(Decarboxylating) | CoproporphyrinogenIII + 2 S-Adenosyl-L-methionine <-> 2 L-Methionine + ProtoporphyrinogenIX + 2 5'-Deoxyadenosine + 2 CO2 | cytosol | 1.3.98.3, 1.3.99.22 | csr:Cspa_c34350 or bwh:A9C19_05950 | -
rxn31241_c: Protoporphyrinogen Oxidase (Ppox) | 3 O2 + 2 ProtoporphyrinogenIX <-> 6 H2O + 2 Protoporphyrin | cytosol | 1.3.3.4 | lmo:lmo0884 | -
rxn38539_c: Magnesium-protoporphyrin IX chelatase | Mg + Protoporphyrin + H2O + ATP <-> Mg-protoporphyrin IX + ADP + Phosphate + 3 H+ | cytosol | 6.6.1.1 | gvi:gvip115 or mka:MK0192 | -
rxn30378_c: FCLT | Protoporphyrin + Fe2+ <-> Heme + 2 H+ | cytosol | 4.99.1.1 | aaci:ASQ49_08020 or lmn:LM5578_2414 | -
rxn38143_c: Heme O Biosynthesis | H2O + Heme + Farnesyldiphosphate <-> hemeO + PPi + H+ | cytosol | 2.5.1.- | lmn:LM5578_2258 | -
rxn31826_c: Ferroxidase, Iron Ii:Oxygen Oxidoreductase | 4 Fe2+ + O2 + 4 H+ <-> 4 fe3 + 2 H2O | cytosol | 1.16.3.1 | smt:Smal_1283 | -
rxn35415_c: RXN-10642 | UroporphyrinogenI + 4 H+ -> CoproporphyrinogenI + 4 CO2 | cytosol | 4.1.1.37 | lmo:lmo2212 | -
rxn38087_c: CobT | Dimethylbenzimidazole + Nicotinate ribonucleotide <-> H+ + Niacin + alpha-Ribazole 5'-phosphate | cytosol | 2.4.2.21 | bpsa:BBU_1201 | -
rxn03150_c: alpha-ribazole 5-phosphate phosphatase | alpha-Ribazole 5'-phosphate + H2O -> alpha-Ribazole + Phosphate | cytosol | 3.1.3.73 | lmn:LM5578_1222 or thep:DYI95_010310 or cig:E7741_09155 or sace:GIY23_07320 or lba:Lebu_0267 | -
rxn10609_c: threonine-phosphate synthase | ATP + L-Threonine <-> ADP + H+ + L-Threonine phosphate | cytosol | 2.7.1.-, 2.7.1.177 | lmn:LM5578_1243 | -
rxn04385_c: L-threonine-O-3-phosphate carboxy-lyase | L-Threonine phosphate + H+ -> (R)-1-Aminopropan-2-yl phosphate + CO2 | cytosol | 4.1.1.81 | lmn:LM5578_1242 | -
rxn04160_c: Atp-Dependent Ferredoxin:Protochlorophyllide-A 7,8-Oxidoreductase | Protochlorophyllide + H2O + ATP + H+ <-> ADP + Phosphate + Chlorophyllide | cytosol | 1.18.-.-, 1.3.7.7 | paa:Paes_2027 | -